2702.507 (emmamglass/bacterialvaginosis_interactions): Purine metabolism
Organism: Gardnerella vaginalis
59 reactions and 50 genes.
The model file names no subsystems; reactions are grouped by the subsystem or pathway that their identifiers have in BiGG, VMH, KEGG or MetaCyc, so a group may be only a fragment of its pathway.
Gene identifiers with a prefix, such as rpe:RPE_1761, appear to be sequence matches in KEGG and can belong to other species.

1. Sulfate Adenylyltransferase, EC 2.7.7.4
   PPi + APS → ATP + Sulfate  (cytosol)
   Genes: rpe:RPE_1761 or azt:TSH58p_03810 or gak:X907_0578

2. Adenylylsulfate Kinase, EC 2.7.1.25
   ATP + APS ⇌ 3-phosphoadenylylsulfate + ADP + H+  (cytosol)
   Genes: rpe:RPE_1761 or azt:TSH58p_03810 or gak:X907_0578

3. 2'-Deoxyguanosine 5'-diphosphate:oxidized-thioredoxin, EC 1.17.4.1
   GDP + trdrd ⇌ H2O + dGDP + trdox  (cytosol)
   Genes: jpo:G7058_09485 or gva:HMPREF0424_0176 or mev:Metev_0772

4. Dgmp Phosphotransferase, EC 2.7.4.12, 2.7.4.8
   dGMP + ATP + H+ ⇌ dGDP + ADP  (cytosol)
   Genes: gvg:HMPREF0421_20760

5. dATP:pyruvate O2-phosphotransferase, EC 2.7.1.40
   Phosphoenolpyruvate + H+ + dGDP ⇌ Pyruvate + dGTP  (cytosol)
   Genes: gvg:HMPREF0421_20976

6. GTP:pyruvate 2-O-phosphotransferase, EC 2.7.1.40
   GDP + Phosphoenolpyruvate + H+ ⇌ Pyruvate + GTP  (cytosol)
   Genes: gvg:HMPREF0421_20976

7. dATP:pyruvate 2-O-phosphotransferase, EC 2.7.1.40
   Phosphoenolpyruvate + H+ + dADP ⇌ dATP + Pyruvate  (cytosol)
   Genes: gvg:HMPREF0421_20976

8. dGTP triphosphohydrolase, EC 3.1.5.1
   dGTP + H2O ⇌ Deoxyguanosine + Triphosphate + H+  (cytosol)
   Genes: gvg:HMPREF0421_20910

9. 2'-Deoxyguanosine 5'-triphosphate diphosphohydrolase, EC 3.6.1.-, 3.6.1.19
   H2O + dGTP → PPi + 2 H+ + dGMP  (cytosol)
   Genes: gvh:HMPREF9231_1158 or cst:CLOST_0588

10. 2'-Deoxyguanosine 5'-monophosphate phosphohydrolase, EC 3.1.3.5
   H2O + dGMP → Phosphate + Deoxyguanosine  (cytosol)
   Genes: bih:BIP78_1623

11. 2'-Deoxyadenosine 5'-diphosphate:oxidized-thioredoxin, EC 1.17.4.1
   ADP + trdrd ⇌ dADP + H2O + trdox  (cytosol)
   Genes: jpo:G7058_09485 or gva:HMPREF0424_0176 or mev:Metev_0772

12. Adenylate Cyclase, Nucleus, EC 4.6.1.1
   ATP → cAMP + PPi + H+  (cytosol)
   Genes: lfs:HFV01_24045 or aba:Acid345_2395 or arp:NIES39_A07050 or ter:Tery_3412

13. Guanylate Cyclase, Nucleus, EC 4.6.1.1, 4.6.1.2
   GTP → cGMP + PPi + H+  (cytosol)
   Genes: lfs:HFV01_24045 or aba:Acid345_2395 or arp:NIES39_A07050 or ter:Tery_3412

14. Phosphoribosylaminoimidazole-Succinocarboxamide Synthetase, EC 6.3.2.6
   5'-Phosphoribosyl-4-carboxy-5-aminoimidazole + ATP + L-Aspartate → SAICAR + ADP + Phosphate + 2 H+  (cytosol)
   Genes: gvh:HMPREF9231_0695

15. 6-N-(1,2-Dicarboxyethyl)Amp Amp-Lyase, EC 4.3.2.2
   SAICAR ⇌ Fumarate + AICAR  (cytosol)
   Genes: gvh:HMPREF9231_0908

16. 6-N-(1,2-dicarboxyethyl)AMP AMP-lyase, EC 4.3.2.2
   Adenylosuccinate ⇌ AMP + Fumarate  (cytosol)
   Genes: gvh:HMPREF9231_0908

17. 10-Formyltetrahydrofolate:5'-phosphoribosyl-5-amino-4-, EC 2.1.2.3
   10-Formyltetrahydrofolate + AICAR ⇌ FAICAR + Tetrahydrofolate  (cytosol)
   Genes: gvh:HMPREF9231_0718

18. Phosphoribosylglycinamide Formyltransferase, EC 2.1.2.2
   10-Formyltetrahydrofolate + GAR ⇌ H+ + Tetrahydrofolate + N-Formyl-GAR  (cytosol)
   Genes: gvg:HMPREF0421_20872

19. Phosphoribosylformylglycinamidine Synthase, EC 6.3.5.3
   H2O + ATP + L-Glutamine + N-Formyl-GAR → ADP + Phosphate + L-Glutamate + H+ + 5'-Phosphoribosylformylglycinamidine  (cytosol)
   Genes: gvh:HMPREF9231_0694

20. Phosphoribosylformylglycinamidine Cyclo-Ligase, EC 6.3.3.1
   5'-Phosphoribosylformylglycinamidine + ATP ⇌ AIR + ADP + Phosphate + H+  (cytosol)
   Genes: gva:HMPREF0424_1033

21. 5-Amino-1-(5-Phospho-D-Ribosyl)Imidazole:Carbon-Dioxide Ligase (Adp-Forming), EC 6.3.4.18
   ATP + H2CO3 + AIR → 5-phosphoribosyl-5-carboxyaminoimidazole + ADP + Phosphate + 2 H+  (cytosol)
   Genes: gvg:HMPREF0421_20882

22. IMP 1,2-hydrolase (decyclizing), EC 2.1.2.3, 3.5.4.10
   FAICAR → H2O + IMP  (cytosol)
   Genes: gvh:HMPREF9231_0718

23. 5'-AMP nucleotidase, EC 3.1.3.5, 3.1.3.99
   IMP + H2O ⇌ Phosphate + Inosine  (cytosol)
   Genes: bih:BIP78_1623

24. Inosinase, EC 3.2.2.1, 3.2.2.2
   Inosine + H2O ⇌ HYXN + beta-D-Ribofuranose  (cytosol)
   Genes: gvg:HMPREF0421_21146 or gva:HMPREF0424_1044 or gvh:HMPREF9231_1032 or bbv:HMPREF9228_1466 or gva:HMPREF0424_0577

25. Hypoxanthine Phosphoribosyltransferase, EC 2.4.2.8
   PRPP + HYXN → PPi + H+ + IMP  (cytosol)
   Genes: gvg:HMPREF0421_20441

26. ADENYLOSUCCINATE-SYNTHASE-RXN, EC 6.3.4.4
   GTP + L-Aspartate + IMP → Adenylosuccinate + Phosphate + GDP + 2 H+  (cytosol)
   Genes: gvh:HMPREF9231_1337

27. IMP dehydrogenase, EC 1.1.1.205
   H2O + NAD + IMP ⇌ NADH + H+ + XMP  (cytosol)
   Genes: gvg:HMPREF0421_20943 or gvh:HMPREF9231_0768

28. Gmp Synthetase, EC 6.3.4.1, 6.3.5.2
   XMP + ATP + NH3 → PPi + AMP + 3 H+ + GMP  (cytosol)
   Genes: gvh:HMPREF9231_0973

29. Guanylate Kinase, EC 2.7.4.8
   GMP + ATP + H+ ⇌ GDP + ADP  (cytosol)
   Genes: gvg:HMPREF0421_20760

30. 5'-AMP nucleotidase, EC 3.1.3.5
   H2O + GMP ⇌ Phosphate + Guanosine  (cytosol)
   Genes: bih:BIP78_1623

31. Guanosine ribohydrolase, EC 3.2.2.1
   Guanosine + H2O ⇌ Guanine + beta-D-Ribofuranose  (cytosol)
   Genes: gvg:HMPREF0421_21146 or gva:HMPREF0424_1044 or gvh:HMPREF9231_1032 or bbv:HMPREF9228_1466 or gva:HMPREF0424_0577

32. Diphosphate 5-Phospho-Alpha-D-Ribosyltransferase, EC 2.4.2.22, 2.4.2.7, 2.4.2.8
   PRPP + Guanine → PPi + H+ + GMP  (cytosol)
   Genes: gvh:HMPREF9231_0433 or syf:Synpcc7942_2454 or psl:Psta_3613 or gvg:HMPREF0421_20854 or gvg:HMPREF0421_20441

33. N-Ribosyladenine Ribohydrolase, EC 3.2.2.1, 3.2.2.7
   Adenosine + H2O ⇌ Adenine + beta-D-Ribofuranose  (cytosol)
   Genes: gvg:HMPREF0421_21146 or gva:HMPREF0424_1044 or gvh:HMPREF9231_1032 or bbv:HMPREF9228_1466 or gva:HMPREF0424_0577

34. ADENPRIBOSYLTRAN-RXN, EC 2.4.2.7, 2.4.2.8
   PRPP + Adenine → PPi + AMP + H+  (cytosol)
   Genes: syf:Synpcc7942_2454 or psl:Psta_3613 or gvg:HMPREF0421_20854 or gvg:HMPREF0421_20441

35. Amp Phosphoribohydrolase, EC 3.2.2.4
   H2O + AMP ⇌ alpha-D-Ribose 5-phosphate + Adenine  (cytosol)
   Genes: prag:EKN56_03970

36. GMP synthase, EC 6.3.5.2
   H2O + ATP + L-Glutamine + XMP → PPi + AMP + L-Glutamate + 3 H+ + GMP  (cytosol)
   Genes: gvh:HMPREF9231_0973

37. Xanthosine 5'-Phosphate Phosphohydrolase, EC 3.1.3.5
   H2O + XMP → Phosphate + Xanthosine  (cytosol)
   Genes: bih:BIP78_1623

38. RXN0-363, EC 3.2.2.1, 3.2.2.8
   Xanthosine + H2O ⇌ D-Ribose + XAN  (cytosol)
   Genes: gvg:HMPREF0421_21146 or gva:HMPREF0424_1044 or gvh:HMPREF9231_1032 or bbv:HMPREF9228_1466 or gva:HMPREF0424_0577

39. Xmp:Pyrophosphate Phosphoribosyltransferase, EC 2.4.2.22, 2.4.2.8
   PRPP + XAN → PPi + H+ + XMP  (cytosol)
   Genes: gvh:HMPREF9231_0433 or gvg:HMPREF0421_20441

40. 3.6.4.9-RXN, EC 3.6.1.15, 3.6.1.3, 3.6.1.5
   H2O + ATP → ADP + Phosphate + H+  (cytosol)
   Genes: cmq:B840_02390 or cki:Calkr_2296 or sta:STHERM_c14920

41. 5'-Nucleotidase, EC 3.1.3.5
   H2O + AMP → Phosphate + Adenosine  (cytosol)
   Genes: bih:BIP78_1623

42. 2'-Deoxyadenosine 5'-monophosphate phosphohydrolase, EC 3.1.3.5
   dAMP + H2O → Deoxyadenosine + Phosphate  (cytosol)
   Genes: bih:BIP78_1623

43. 2'-Deoxyinosine-5'-triphosphate pyrophosphohydrolase, EC 3.6.1.-, 3.6.1.19
   dITP + H2O → dIMP + PPi + 2 H+  (cytosol)
   Genes: gvh:HMPREF9231_1158 or cst:CLOST_0588

44. GTP diphosphohydrolase (diphosphate-forming), EC 3.6.1.19, 3.6.1.8
   H2O + GTP → PPi + 2 H+ + GMP  (cytosol)
   Genes: gvh:HMPREF9231_1158 or cst:CLOST_0588

45. Inosine 5'-triphosphate pyrophosphohydrolase, EC 3.6.1.-, 3.6.1.19, 3.6.1.8
   ITP + H2O → PPi + 2 H+ + IMP  (cytosol)
   Genes: gvh:HMPREF9231_1158 or cst:CLOST_0588

46. 1-(5'-Phosphoribosyl)-5-Amino-4-Imidazolecarboxamide:Pyrophosphate Phosphoribosyltransferase, EC 2.4.2.7
   5-Amino-4-imidazolecarboxyamide + PRPP → AICAR + PPi + H+  (cytosol)
   Genes: syf:Synpcc7942_2454 or psl:Psta_3613 or gvg:HMPREF0421_20854

47. 5-carboxyamino-1-(5-phospho-D-ribosyl)imidazole carboxymutase, EC 5.4.99.18
   5'-Phosphoribosyl-4-carboxy-5-aminoimidazole → H+ + 5-phosphoribosyl-5-carboxyaminoimidazole  (cytosol)
   Genes: gvg:HMPREF0421_20883

48. Adp-Ribose Pyrophosphatase, EC 3.6.1.-, 3.6.1.13, 3.6.1.21
   ADPribose + H2O → AMP + 2 H+ + ribose-5-phosphate  (cytosol)
   Genes: abf:AMK58_07700

49. Gtp Diphosphokinase, EC 2.7.6.5
   ATP + GTP ⇌ AMP + 2 H+ + Guanosine 5'-triphosphate,3'-diphosphate  (cytosol)
   Genes: gvg:HMPREF0421_21112 or gvh:HMPREF9231_0928

50. Guanosine-5'-Triphosphate,3'-Diphosphate Pyrophosphatase, EC 3.6.1.11, 3.6.1.40
   Guanosine 5'-triphosphate,3'-diphosphate + H2O → Guanosine 3',5'-bis(diphosphate) + Phosphate + H+  (cytosol)
   Genes: gvg:HMPREF0421_20721

51. Guanosine-3',5'-bis(diphosphate) 3'-pyrophosphohydrolase, EC 3.1.7.2
   H2O + Guanosine 3',5'-bis(diphosphate) → PPi + GDP  (cytosol)
   Genes: gvh:HMPREF9231_0928

52. APS:ATP adenylyltransferase, EC 2.7.7.53
   ATP + APS → AppppA + Sulfate + H+  (cytosol)
   Genes: marm:YQ22_15820

53. P1,P4-Bis(5'-Adenosyl)-Tetraphosphate Adenylohydrolase, EC 3.6.1.17, 3.6.1.61
   H2O + AppppA ⇌ ATP + AMP + H+  (cytosol)
   Genes: pas:Pars_2202

54. ADP:ATP adenylyltransferase, EC 2.7.7.53
   ATP + ADP → Phosphate + H+ + AppppA  (cytosol)
   Genes: marm:YQ22_15820

55. P1,P4-Bis(5'-nucleosyl)-tetraphosphate nucleotidohydrolase, EC 3.6.1.17
   XppppX + H2O → H+ + XMP + XTP  (cytosol)
   Genes: pas:Pars_2202

56. XTP pyrophosphohydrolase, EC 3.6.1.-, 3.6.1.19, 3.6.1.66
   XTP + H2O → PPi + 2 H+ + XMP  (cytosol)
   Genes: gvh:HMPREF9231_1158 or cst:CLOST_0588

57. Bis(5'-Nucleosyl)-Tetraphosphatase (Asymmetrical), EC 3.6.1.17
   GppppG + H2O → GTP + H+ + GMP  (cytosol)
   Genes: pas:Pars_2202

58. Glutamine Ribosylpyrophosphate 5-Phosphate Amidotransferase, EC 2.4.2.14
   H2O + L-Glutamine + PRPP → PPi + L-Glutamate + H+ + 5-Phosphoribosylamine  (cytosol)
   Genes: gvg:HMPREF0421_20875

59. Phosphoribosylglycinamide Synthetase, EC 6.3.4.13
   Glycine + 5-Phosphoribosylamine + ATP → GAR + ADP + Phosphate + H+  (cytosol)
   Genes: gvg:HMPREF0421_20877